Coproplasma_stercoravium_corn_gapFilled_adapted (ParkinsonLab/Chicken_microbiome): genome-scale metabolic model of an organism or community that the file does not name
File Coproplasma_stercoravium_corn_gapFilled_adapted.xml in the GitHub repository ParkinsonLab/Chicken_microbiome.
Coproplasma_stercoravium_corn_absorbed_2fibre_gapFilled-adapt

The model has 900 reactions, 858 metabolites and 201 genes. Metabolites by compartment: cytosol 729, extracellular space 126, periplasm 3.

Subsystems (reactions, genes):
- Reactions with no subsystem: 337, 20
- Exchange and demand reactions: 128, 0
- aromatic biogenic amine degradation (bacteria): 43, 2
- glycolysis III (from glucose): 36, 10
- glycolysis I (from glucose 6-phosphate): 36, 10
- formaldehyde assimilation II (assimilatory RuMP Cycle): 33, 5
- glycolysis II (from fructose 6-phosphate): 32, 9
- Bifidobacterium shunt: 29, 7
- BIFIDOSHUNT2: 29, 7
- ethanol degradation II: 26, 3
- octane oxidation: 25, 1
- hypotaurine degradation: 25, 1
- limonene degradation IV (anaerobic): 25, 1
- 1,3-propanediol biosynthesis (engineered): 24, 5
- L-isoleucine biosynthesis I (from threonine): 23, 5
- pyrimidine deoxyribonucleotides de novo biosynthesis II: 23, 4
- L-isoleucine biosynthesis III: 21, 3
- L-valine biosynthesis: 21, 3
- heterolactic fermentation: 21, 10
- pyrimidine deoxyribonucleotides de novo biosynthesis I: 20, 27
- Calvin-Benson-Bassham cycle: 20, 5
- pyruvate fermentation to isobutanol (engineered): 19, 5
- pentose phosphate pathway (non-oxidative branch) II: 19, 3
- glycogen degradation I: 18, 3
- pyrimidine deoxyribonucleotides de novo biosynthesis III: 18, 26
- TCA cycle IV (2-oxoglutarate decarboxylase): 18, 5
- phenylethylamine degradation I: 18, 1
- L-tryptophan degradation VI (via tryptamine): 18, 1
- TYR-DEG-4HPAC: 18, 1
- L-isoleucine biosynthesis II: 16, 4
- methylaspartate cycle: 16, 5
- L-isoleucine biosynthesis IV: 15, 3
- alpha-tomatine degradation: 15, 1
- pyrimidine deoxyribonucleotides dephosphorylation: 15, 1
- tunicamycin biosynthesis: 15, 1
- Entner-Doudoroff pathway III (semi-phosphorylative): 15, 10
- gluconeogenesis I: 15, 12
- partial TCA cycle (obligate autotrophs): 15, 4
- TCA cycle V (2-oxoglutarate synthase): 15, 4
- TCA cycle VII (acetate-producers): 15, 4
- TCA cycle VI (Helicobacter): 15, 4
- TCA cycle I (prokaryotic): 15, 4
- reductive TCA cycle I: 14, 2
- starch biosynthesis: 14, 5
- pentose phosphate pathway (non-oxidative branch): 13, 1
- pentose phosphate pathway (partial): 11, 1
- mandelate degradation I: 11, 1
- tRNA charging: 11, 11
- glycogen biosynthesis I (from ADP-D-Glucose): 10, 4
- purine nucleobases degradation II (anaerobic): 9, 6
- sucrose degradation II (sucrose synthase): 9, 2
- sucrose degradation IV (sucrose phosphorylase): 9, 2
- glycogen degradation II: 9, 2
- 2,5-xylenol and 3,5-xylenol degradation: 9, 2
- D-galactose degradation I (Leloir pathway): 8, 2
- glyoxylate cycle: 8, 3
- L-lysine biosynthesis I: 8, 6
- L-lysine biosynthesis VI: 8, 6
- 4-deoxy-L-threo-hex-4-enopyranuronate degradation: 8, 9
- m-cresol degradation: 8, 1
- pyruvate fermentation to (R)-acetoin I: 7, 1
- pyruvate fermentation to (R)-acetoin II: 7, 1
- pyruvate fermentation to (S)-acetoin: 7, 1
- L-aspartate degradation I: 7, 2
- L-aspartate biosynthesis: 7, 2
- L-glutamate degradation II: 7, 2
- sulfolactate degradation III: 7, 2
- (R)-cysteate degradation: 7, 2
- TCA cycle VIII (Chlamydia): 7, 2
- L-lysine biosynthesis II: 7, 5
- UDP-N-acetyl-D-glucosamine biosynthesis I: 7, 3
- glycogen biosynthesis III (from alpha-maltose 1-phosphate): 7, 2
- L-leucine biosynthesis: 7, 2
- reductive TCA cycle II: 7, 1
- LNT-DEGRADATION: 7, 4
- L-lysine biosynthesis III: 6, 4
- L-tryptophan degradation V (side chain pathway): 6, 3
- pyruvate fermentation to butanol I: 6, 3
- N10-formyl-tetrahydrofolate biosynthesis: 6, 3
- glucosylglycerol biosynthesis: 6, 2
- 3,6-anhydro-alpha-L-galactopyranose degradation: 6, 8
- 1,3-dimethylbenzene degradation to 3-methylbenzoate: 6, 1
- 1,4-dimethylbenzene degradation to 4-methylbenzoate: 6, 1
- 3-chlorotoluene degradation II: 6, 1
- D-phenylglycine degradation: 6, 1
- toluene degradation to benzoate: 6, 1
- butanol and isobutanol biosynthesis (engineered): 5, 4
- pyrimidine deoxyribonucleotides biosynthesis from CTP: 5, 26
- UTP and CTP de novo biosynthesis: 5, 3
- glycine betaine degradation I: 5, 3
- glycine betaine degradation III: 5, 3
- acetylene degradation: 5, 6
- ethanolamine utilization: 5, 6
- L-arginine biosynthesis II (acetyl cycle): 5, 4
- tetrahydromonapterin biosynthesis: 5, 1
- erythro-tetrahydrobiopterin biosynthesis I: 5, 1
- 6-hydroxymethyl-dihydropterin diphosphate biosynthesis I: 5, 1
- preQ0 biosynthesis: 5, 1
- threo-tetrahydrobiopterin biosynthesis: 5, 1
- 6-hydroxymethyl-dihydropterin diphosphate biosynthesis IV (Plasmodium): 5, 1
- FOLATE-SYN-GS1: 5, 1
- photorespiration II: 5, 3
- ethylene glycol biosynthesis (engineered): 5, 3
- GDP-mannose biosynthesis: 5, 2
- sucrose degradation III (sucrose invertase): 5, 2
- formaldehyde assimilation I (serine pathway): 5, 4
- dTDP-L-rhamnose biosynthesis: 5, 1
- glucose and glucose-1-phosphate degradation: 5, 1
- GDP-glucose biosynthesis: 5, 1
- streptomycin biosynthesis: 5, 1
- UDP-alpha-D-glucose biosynthesis I: 5, 1
- CDP-6-deoxy-D-gulose biosynthesis: 5, 1
- 3-methylbutanol biosynthesis (engineered): 5, 4
- Entner-Doudoroff shunt: 5, 6
- D-galacturonate degradation I: 5, 7
- D-fructuronate degradation: 5, 7
- L-histidine biosynthesis: 5, 3
- guanosine ribonucleotides de novo biosynthesis: 5, 3
- L-threonine degradation III (to methylglyoxal): 5, 3
- peptidoglycan maturation (meso-diaminopimelate containing): 5, 1
- L-threonine degradation I: 4, 4
- 2'-deoxy-alpha-D-ribose 1-phosphate degradation: 4, 3
- mycolyl-arabinogalactan-peptidoglycan complex biosynthesis: 4, 2
- NAD de novo biosynthesis I (from aspartate): 4, 2
- THRBIOSYN-GS: 4, 3
- erythritol biosynthesis I: 4, 2
- 1,5-anhydrofructose degradation: 4, 1
- sucrose biosynthesis III: 4, 1
- formaldehyde oxidation I: 4, 1
- folate transformations I: 4, 2
- sedoheptulose bisphosphate bypass: 4, 1
- L-valine degradation II: 4, 2
- anteiso-branched-chain fatty acid biosynthesis: 4, 1
- odd iso-branched-chain fatty acid biosynthesis: 4, 1
- even iso-branched-chain fatty acid biosynthesis: 4, 1
- ethylene glycol degradation: 4, 2
- L-lactaldehyde degradation (anaerobic): 4, 2
- PWY-8440: 4, 2
- FUCDEGRA-NP: 4, 2
- bile acids deconjugation: 4, 1
- adenosine deoxyribonucleotides de novo biosynthesis II: 4, 1
- guanosine deoxyribonucleotides de novo biosynthesis II: 4, 1
- superoxide radicals degradation: 3, 1
- UTP and CTP dephosphorylation II: 3, 25
- UTP and CTP dephosphorylation I: 3, 25
- ATP biosynthesis: 3, 24
- molybdenum cofactor biosynthesis: 3, 25
- arsenate detoxification I: 3, 33
- EXC-STARCH-N27: 3, 24
- adenosine ribonucleotides de novo biosynthesis: 3, 2
- methylgallate degradation: 3, 5
- protocatechuate degradation I (meta-cleavage pathway): 3, 5
- L-serine degradation: 3, 2
- ethanol degradation I: 3, 4
- pyruvate fermentation to ethanol I: 3, 4
- pyruvate fermentation to ethanol III: 3, 4
- L-proline biosynthesis I: 3, 2
- L-ornithine biosynthesis I: 3, 3
- L-arginine biosynthesis III (via N-acetyl-L-citrulline): 3, 3
- UDP-alpha-D-galactose biosynthesis: 3, 1
- reductive glycine pathway of autotrophic CO2 fixation: 3, 2
- ppGpp biosynthesis: 3, 1
- dipicolinate biosynthesis: 3, 3
- UDP-N-acetylmuramoyl-pentapeptide biosynthesis II (lysine-containing): 3, 3
- UDP-N-acetylmuramoyl-pentapeptide biosynthesis I (meso-diaminopimelate containing): 3, 3
- UDP-N-acetylmuramoyl-pentapeptide biosynthesis III (meso-diaminopimelate containing): 3, 3
- PEPTIDOGLYCANSYN-PWY2: 3, 3
- L-phenylalanine degradation II (anaerobic): 3, 2
- L-phenylalanine biosynthesis I: 3, 2
- L-phenylalanine degradation VI (Stickland reaction): 3, 2
- D-xylose degradation IV: 3, 2
- CMP-legionaminate biosynthesis I: 3, 2
- (S)-propane-1,2-diol degradation: 3, 4
- D-glucosaminate degradation: 3, 5
- 5-aminoimidazole ribonucleotide biosynthesis I: 3, 3
- L-alanine biosynthesis I: 3, 0
- L-isoleucine degradation I: 3, 0
- L-leucine degradation I: 3, 0
- L-isoleucine biosynthesis V: 3, 0
- L-leucine degradation IV (Stickland reaction): 3, 0
- L-valine degradation III (oxidative Stickland reaction): 3, 0
- PWY-8184: 3, 0
- L-leucine degradation V (oxidative Stickland reaction): 3, 0
- L-valine degradation I: 3, 0
- inosine-5'-phosphate biosynthesis I: 3, 2
- IMPSYN-HIGH-HCO3: 3, 2
- pyridoxal 5'-phosphate biosynthesis I: 3, 2
- pyrimidine deoxyribonucleotide phosphorylation: 3, 2
- trehalose degradation IV: 3, 1
- phosphopantothenate biosynthesis I: 3, 1
- kojibiose degradation: 3, 1
- pectin degradation II: 3, 1
- pyruvate fermentation to ethanol II: 2, 3
- PWY2B4Q-9: 2, 26
- arsenate detoxification III (mycothiol): 2, 28
- oleandomycin activation/inactivation: 2, 26
- arsenate detoxification II: 2, 28
- roxarsone degradation I: 2, 28
- PWY-8421: 2, 26
- PWY-8422: 2, 26
- PWY-8423: 2, 26
- PI-ABC-TRANS: 2, 30
- NAD salvage pathway III (to nicotinamide riboside): 2, 1
- NAD salvage pathway II (PNC IV cycle): 2, 1
- NAD salvage pathway I (PNC VI cycle): 2, 1
- polyphosphate metabolism: 2, 1
- L-carnitine degradation III: 2, 6
- L-malate degradation II: 2, 6
- 2-aminoethylphosphonate degradation I: 2, 2
- 2-hydroxypenta-2,4-dienoate degradation: 2, 2
- L-threonine degradation IV: 2, 2
- triethylamine degradation: 2, 2
- 2-deoxy-D-ribose degradation I: 2, 2
- sulfoacetaldehyde degradation IV: 2, 2
- L-lysine fermentation to acetate and butanoate: 2, 2
- gallate degradation III (anaerobic): 2, 2
- acetate and ATP formation from acetyl-CoA I: 2, 2
- sulfoacetaldehyde degradation I: 2, 2
- pyruvate fermentation to acetate II: 2, 2
- sulfolactate degradation II: 2, 2
- (S)-lactate fermentation to propanoate, acetate and hydrogen: 2, 2
- lactate fermentation to acetate, CO2 and hydrogen (Desulfovibrionales): 2, 2
- L-glutamate biosynthesis II: 2, 1
- L-glutamate degradation X: 2, 1
- L-arabinose degradation III: 2, 2
- D-xylose degradation V: 2, 2
- purine nucleobases degradation I (anaerobic): 2, 2
- L-homoserine biosynthesis: 2, 2
- ectoine biosynthesis: 2, 2
- spermidine biosynthesis II: 2, 2
- norspermidine biosynthesis: 2, 2
- grixazone biosynthesis: 2, 2
- L-methionine biosynthesis IV: 2, 2
- platensimycin biosynthesis: 2, 2
- cremeomycin biosynthesis: 2, 2
- PWY-6559-2: 2, 2
- CMP phosphorylation: 2, 2
- peptidoglycan recycling I: 2, 2
- L-tyrosine degradation II: 2, 2
- 4-hydroxyphenylpyruvate biosynthesis: 2, 2
- L-tyrosine degradation IV (to 4-methylphenol): 2, 2
- L-tyrosine degradation V (Stickland reaction): 2, 2
- indole-3-acetate biosynthesis VI (bacteria): 2, 2
- L-tryptophan degradation IV (via indole-3-lactate): 2, 2
- L-tyrosine degradation I: 2, 2
- L-tyrosine biosynthesis I: 2, 2
- PWY-8017-2: 2, 2
- putrescine degradation I: 2, 1
- L-lysine degradation I: 2, 1
- putrescine degradation IV: 2, 1
- putrescine degradation V: 2, 1
- L-lysine degradation X: 2, 1
- glycine biosynthesis I: 2, 1
- folate polyglutamylation: 2, 1
- PRPP biosynthesis: 2, 1
- purine ribonucleosides degradation: 2, 1
- D-galactonate degradation: 2, 2
- 5-aminoimidazole ribonucleotide biosynthesis II: 2, 2
- inosine 5'-phosphate degradation: 2, 1
- pyruvate fermentation to butanol II (engineered): 2, 1
- reductive acetyl coenzyme A pathway I (homoacetogenic bacteria): 2, 1
- formate assimilation into 5,10-methylenetetrahydrofolate: 2, 1
- formaldehyde oxidation VII (THF pathway): 2, 1
- LWP-GS: 2, 1
- 4-hydroxymandelate degradation: 2, 1
- UMP biosynthesis I: 2, 2
- UMP biosynthesis II: 2, 2
- UMP biosynthesis III: 2, 2
- 4-nitrotoluene degradation I: 2, 2
- p-cymene degradation to p-cumate: 2, 2
- (-)-dehydrodiconiferyl alcohol degradation: 2, 2
- L-threonine biosynthesis: 2, 1
- alginate degradation: 2, 2
- 2-deoxy-D-glucose 6-phosphate degradation: 2, 1
- purine deoxyribonucleosides salvage: 2, 2
- tetrahydrofolate salvage from 5,10-methenyltetrahydrofolate: 2, 2
- L-tyrosine biosynthesis II: 2, 3
- L-phenylalanine biosynthesis II: 2, 3
- L-tyrosine biosynthesis III: 2, 3
- 3-dehydroquinate biosynthesis I: 2, 2
- L-rhamnose degradation I: 2, 1
- fructose degradation: 2, 3
- pyrimidine deoxyribonucleosides salvage: 2, 1
- glycerol degradation III: 2, 2
- L-serine biosynthesis I: 2, 1
- methylerythritol phosphate pathway I: 2, 1
- methylerythritol phosphate pathway II: 2, 2
- L-alanine biosynthesis III: 2, 1
- molybdopterin biosynthesis: 2, 1
- thiazole component of thiamine diphosphate biosynthesis II: 2, 1
- thiazole component of thiamine diphosphate biosynthesis I: 2, 1
- [2Fe-2S] iron-sulfur cluster biosynthesis: 2, 1
- tRNA-uridine 2-thiolation and selenation (bacteria): 2, 1
- bis(guanylyl molybdopterin) cofactor sulfurylation: 2, 1
- cytidylyl molybdenum cofactor sulfurylation: 2, 1
- THIAZOLE-SYN-GS1: 2, 1
- glycolate and glyoxylate degradation I: 1, 1
- pyruvate fermentation to acetoin III: 1, 1
- long chain fatty acid ester synthesis (engineered): 1, 1
- pyruvate decarboxylation to acetyl CoA: 1, 1
- poly(ribitol phosphate) wall teichoic acid biosynthesis I (B. subtilis): 1, 24
- poly(ribitol phosphate) wall teichoic acid biosynthesis II (S. aureus): 1, 24
- poly(3-O-beta-D-glucopyranosyl-N-acetylgalactosamine 1-phosphate) wall teichoic acid biosynthesis: 1, 24
- poly(glycerol phosphate) wall teichoic acid biosynthesis: 1, 24
- NA-F0F1ATPSYN: 1, 24
- L-alanine degradation II (to D-lactate): 1, 1
- L-glutamate degradation I: 1, 1
- L-glutamate degradation V (via hydroxyglutarate): 1, 1
- 4-aminobutanoate degradation V: 1, 1
- ethene biosynthesis IV (engineered): 1, 1
- L-glutamate degradation XI (reductive Stickland reaction): 1, 1
- L-glutamate biosynthesis III: 1, 1
- trans-4-hydroxy-L-proline degradation II: 1, 1
- D-galacturonate degradation II: 1, 1
- D-galactarate degradation II: 1, 1
- D-glucarate degradation II: 1, 1
- D-glucuronate degradation II: 1, 1
- L-lyxonate degradation: 1, 1
- oxalate degradation IV: 1, 2
- glycine degradation (Stickland reaction): 1, 1
- glycine biosynthesis III: 1, 2
- UDP-N-acetyl-D-galactosamine biosynthesis I: 1, 1
- teichuronic acid biosynthesis (B. subtilis 168): 1, 1
- L-asparagine biosynthesis I: 1, 1
- L-asparagine biosynthesis II: 1, 1
- L-homophenylalanine biosynthesis: 1, 2
- glycerol degradation I: 1, 1
- L-cysteine degradation III: 1, 2
- methylglyoxal degradation III: 1, 2
- L-glucose degradation: 1, 1
- L-arginine degradation IV (arginine decarboxylase/agmatine deiminase pathway): 1, 1
- putrescine biosynthesis II: 1, 1
- adenine salvage: 1, 1
- L-citrulline degradation: 1, 1
- urea cycle: 1, 1
- L-ornithine degradation II (Stickland reaction): 1, 1
- L-arginine biosynthesis IV (archaebacteria): 1, 1
- PWY-8187: 1, 1
- Dummy subsystem: 1, 1
- aminopropanol phosphate biosynthesis II: 1, 2
- L-threonine degradation II: 1, 2
- UDP-beta-L-arabinose biosynthesis I (from UDP-alpha-D-xylose): 1, 1
- myo-inositol degradation I: 1, 1
- chorismate biosynthesis from 3-dehydroquinate: 1, 1
- L-methionine biosynthesis I: 1, 1
- beta-(1,4)-mannan degradation: 1, 1
- beta-1,4-D-mannosyl-N-acetyl-D-glucosamine degradation: 1, 1
- L-lysine biosynthesis V: 1, 2
- L-lysine degradation V: 1, 2
- D-xylose degradation VI: 1, 1
- L-arabinose degradation V: 1, 1
- galactitol degradation: 1, 3
- lactose and galactose degradation I: 1, 3
- N-acetyl-D-galactosamine degradation: 1, 3
- D-galactosamine and N-acetyl-D-galactosamine degradation: 1, 3
- D-arabinose degradation I: 1, 1
- fucose degradation: 1, 1
- L-arginine degradation II (AST pathway): 1, 1
- NAD de novo biosynthesis IV (anaerobic): 1, 1
- NAD de novo biosynthesis III: 1, 1
- L-selenocysteine biosynthesis I (bacteria): 1, 1
- queuosine biosynthesis: 1, 1
- queuosine biosynthesis III (queuosine salvage): 1, 1
- acyl-[acyl-carrier protein] thioesterase pathway: 1, 1
- palmitoleate biosynthesis II (plants and bacteria): 1, 1
- palmitate biosynthesis II (type II fatty acid synthase): 1, 1
- cis-vaccenate biosynthesis: 1, 1
- stearate biosynthesis II (bacteria and plants): 1, 1
- palmitate biosynthesis I (type I fatty acid synthase): 1, 1
- palmitoleate biosynthesis I (from (5Z)-dodec-5-enoate): 1, 1
- bacterial bioluminescence: 1, 1
- mycobacterial sulfolipid biosynthesis: 1, 1
- PWY-8279: 1, 1
- stearate biosynthesis IV: 1, 1
- tetrapyrrole biosynthesis I (from glutamate): 1, 1
- glutaminyl-tRNAgln biosynthesis via transamidation: 1, 1
- trans-lycopene biosynthesis II (oxygenic phototrophs and green sulfur bacteria): 1, 1
- pyruvate to cytochrome bo oxidase electron transfer: 1, 1
- pyruvate to cytochrome bd oxidase electron transfer: 1, 1
- L-malate degradation I: 1, 2
- L-arginine degradation IX (arginine:pyruvate transaminase pathway): 1, 2
- NADP-RED-FD-NADH: 1, 1
- (1,4)-beta-D-xylan degradation: 1, 2
- L-asparagine biosynthesis III (tRNA-dependent): 1, 2

Biomass reaction Bacterial Gram-positive biomass reaction: 36.5026 H2O + 0.00516549 TPP + 41.3099 ATP + 0.00516549 NAD + 0.00516549 FAD + 0.00516549 NADP + 0.25153 L-Serine + 0.00516549 CoA + 0.302882 L-Glutamate + 0.172125 L-Aspartate + 0.31049 L-Alanine + 0.475007 Glycine + 0.0652348 GTP + 0.375631 L-Lysine + 0.172125 L-Asparagine + 0.00729432 Sulfate + 0.0434226 UTP + 0.0401911 CTP + 0.302882 L-Glutamine + 0.0632392 L-Tryptophan + 0.204458 L-Phenylalanine + 0.128856 L-Tyrosine + 0.0660921 L-Cysteine + 0.00516549 Tetrahydrofolate + 0.21682 L-Threonine + 0.403209 L-Leucine + 0.0142772 dATP + 0.00516549 Putrescine + 0.0950965 L-Histidine + 0.357087 L-Valine + 0.00516549 10-Formyltetrahydrofolate + 0.02779 dGTP + 0.313819 L-Isoleucine + 0.00516549 Heme + 0.00729432 Mn2+ + 0.00729432 Zn2+ + 0.00729432 Co2+ + 0.00516549 Spermidine + 0.00729432 fe3 + 0.00729432 Ca2+ + 0.00729432 Cu2+ + 0.00729432 Fe2+ + 0.00729432 K+ + 0.224428 L-Arginine + 0.00516549 ACP + 0.00729432 Mg + 0.02779 dCTP + 0.0142772 TTP + 0.131709 L-Methionine + 0.186865 L-Proline + 0.00729432 Cl- + 0.00516549 GSH + 0.00516549 S-Adenosyl-L-methionine + 0.00516549 5-Methyltetrahydrofolate + 0.00516549 Pyridoxal phosphate + 0.00516549 Riboflavin + 0.00516549 Calomide + 0.00516549 Siroheme + 0.00868944 Phosphatidylglycerol dioctadecanoyl + 0.00868944 Stearoylcardiolipin (B. subtilis) + 0.00868944 Diisoheptadecanoylphosphatidylglycerol + 0.00868944 Isoheptadecanoylcardiolipin (B. subtilis) + 0.00868944 Dianteisoheptadecanoylphosphatidylglycerol + 0.00868944 Anteisoheptadecanoylcardiolipin (B. subtilis) + 0.00868944 phosphatidylethanolamine dioctadecanoyl + 0.00868944 Dianteisoheptadecanoylphosphatidylethanolamine + 0.00868944 Diisoheptadecanoylphosphatidylethanolamine + 0.00189231 Bactoprenyl diphosphate + 0.00189231 tcam + 0.00189231 Peptidoglycan polymer (n subunits) + 0.00189231 glycerol teichoic acid (n=45), linked, unsubstituted + 0.00189231 glycerol teichoic acid (n=45), linked, D-ala substituted + 0.00189231 glycerol teichoic acid (n=45), linked, glucose substituted + 0.00189231 Stearoyllipoteichoic acid (n=24), linked, unsubstituted + 0.00189231 Isoheptadecanoyllipoteichoic acid (n=24), linked, unsubstituted + 0.00189231 Anteisoheptadecanoyllipoteichoic acid (n=24), linked, unsubstituted + 0.00189231 Stearoyllipoteichoic acid (n=24), linked, glucose substituted + 0.00189231 Isoheptadecanoyllipoteichoic acid (n=24), linked, glucose substituted + 0.00189231 Anteisoheptadecanoyllipoteichoic acid (n=24), linked, glucose substituted + 0.00189231 Stearoyllipoteichoic acid (n=24), linked, N-acetyl-D-glucosamine + 0.00189231 Isoheptadecanoyllipoteichoic acid (n=24), linked, N-acetyl-D-glucosamine + 0.00189231 Anteisoheptadecanoyllipoteichoic acid (n=24), linked, N-acetyl-D-glucosamine + 0.00189231 Stearoyllipoteichoic acid (n=24), linked, D-alanine substituted + 0.00189231 Isoheptadecanoyllipoteichoic acid (n=24), linked, D-alanine substituted + 0.00189231 Anteisoheptadecanoyllipoteichoic acid (n=24), linked, D-alanine substituted => 41.257 H+ + 41.257 ADP + 41.2497 Phosphate + 0.285898 PPi + 0.00516549 apo-ACP + 0.00516549 Dimethylbenzimidazole + 0.00516549 Cobinamide + 0.00756924 Peptidoglycan polymer (n-1 subunits) + Biomass